norspermidine biosynthesis in an organism or community that the file does not name
Subsystem of ecoli (jotech/gapseq), a genome-scale metabolic model of an organism or community that the file does not name. It holds 3 reactions and 8 genes.

reaction | equation | compartment | EC | gene rule | PMID
ATP:L-aspartate 4-phosphotransferase | ATP + L-Aspartate ⇌ ADP + 4-Phospho-L-aspartate | cytosol | 2.7.2.4 | NP_414543.1 or NP_418375.1 or NP_418448.1 | -
L-Aspartate-4-semialdehyde:NADP+ oxidoreductase (phosphorylating) | Phosphate + NADP + L-Aspartate4-semialdehyde ⇌ H+ + NADPH + 4-Phospho-L-aspartate | cytosol | 1.2.1.11 | NP_416822.1 or NP_417891.1 | -
L-2,4-diaminobutyrate:2-oxoglutarate 4-aminotransferase | L-Glutamate + L-Aspartate4-semialdehyde ⇌ 2-Oxoglutarate + L-2,4-Diaminobutyrate | cytosol | 2.6.1.76 | NP_415818.1 or NP_417148.1 or NP_417544.5 | -